Oxidative Phosphorylation in Lactobacillus apis Hma11
Subsystem of EMBL GEMs Lactobacillus apis Hma11, a genome-scale metabolic model of Lactobacillus apis Hma11. It holds 4 reactions and 4 genes.
The model file names no subsystems; reactions are grouped by the subsystem or pathway that their identifiers have in BiGG, VMH, KEGG or MetaCyc, so a group may be only a fragment of its pathway.

1. Calcium transport via ABC system, EC 3.6.3.8
   ATP [cytosol] + H2O [cytosol] + Calcium [extracellular space] => ADP [cytosol] + Calcium [cytosol] + H+ [cytosol] + Phosphate [cytosol]
   Genes: WP_046306290.1

2. Pyruvate oxidase
   H2O + Pyruvate + Ubiquinone-8 => Acetate + CO2 + Ubiquinol-8  (cytosol)
   Genes: WP_046308067.1

3. Thioredoxin reductase (NADPH), EC 1.8.1.9
   H+ + Nicotinamide adenine dinucleotide phosphate - reduced + Oxidized thioredoxin => Nicotinamide adenine dinucleotide phosphate + Reduced thioredoxin  (cytosol)
   Genes: WP_046306167.1 or WP_046306488.1

4. Trithionate Reductase
   Ubiquinol-8 [cytosol] + Trithionate [extracellular space] => 4 H+ [cytosol] + Ubiquinone-8 [cytosol] + Sulfite [extracellular space] + Thiosulfate [extracellular space]